# Biosynthesis of nucleotide sugars - Tauraco erythrolophus (red-crested turaco)
KEGG pathway teo01250
Organism: Tauraco erythrolophus (red-crested turaco) (Eukaryotes > Animals > Birds > other Neoaves)
The steps and any description are KEGG's general ones. This genome's genes are matched to them by orthology.
Only part of this genome's gene assignments is listed here.
Class: Pathway map

CMP-Neu5Ac/Neu5Gc biosynthesis, animals, UDP-GlcNAc => CMP-Neu5Ac => CMP-Neu5Gc (module M00955, complete in this genome):
Step 1: UDP-N-acetyl-alpha-D-glucosamine => N-Acetyl-D-mannosamine. UDP-N-acetyl-alpha-D-glucosamine + H2O <=> N-Acetyl-D-mannosamine + UDP (R00414, EC 3.2.1.183). Catalysed by bifunctional UDP-N-acetylglucosamine 2-epimerase / N-acetylmannosamine kinase: GNE (104375644).
Step 2: N-Acetyl-D-mannosamine => N-Acetyl-D-mannosamine 6-phosphate. ATP + N-Acetyl-D-mannosamine <=> ADP + N-Acetyl-D-mannosamine 6-phosphate (R02705, EC 2.7.1.60). Catalysed by bifunctional UDP-N-acetylglucosamine 2-epimerase / N-acetylmannosamine kinase: GNE.
Step 3: N-Acetyl-D-mannosamine 6-phosphate => N-Acetylneuraminate 9-phosphate. N-Acetylneuraminate 9-phosphate + Orthophosphate <=> N-Acetyl-D-mannosamine 6-phosphate + Phosphoenolpyruvate + H2O (R04435, EC 2.5.1.56, 2.5.1.57). Catalysed by sialic acid synthase: NANS (104375228).
Step 4: N-Acetylneuraminate 9-phosphate => N-Acetylneuraminate. N-Acetylneuraminate 9-phosphate + H2O <=> N-Acetylneuraminate + Orthophosphate (R01805, EC 3.1.3.29). Catalysed by N-acylneuraminate-9-phosphatase: NANP (104381899).
Step 5: N-Acetylneuraminate <=> CMP-N-acetylneuraminate. CTP + N-Acetylneuraminate <=> Diphosphate + CMP-N-acetylneuraminate (R01117, EC 2.7.7.43). Catalysed by N-acylneuraminate/3-deoxy-D-glycero-D-galacto-nononate cytidylyltransferase: CMAS (104383582).
Step 6: CMP-N-acetylneuraminate <=> CMP-N-glycoloylneuraminate. Reaction R01115.

UDP-GlcNAc biosynthesis, eukaryotes, Fru-6P => UDP-GlcNAc (module M00892, complete in this genome):
Step 1: D-Fructose 6-phosphate => D-Glucosamine 6-phosphate. L-Glutamine + D-Fructose 6-phosphate <=> L-Glutamate + D-Glucosamine 6-phosphate (R00768, EC 2.6.1.16). Catalysed by glutamine---fructose-6-phosphate transaminase (isomerizing): GFPT2 (104376944), GFPT1 (104381164).
Step 2: D-Glucosamine 6-phosphate => N-Acetyl-D-glucosamine 6-phosphate. Acetyl-CoA + D-Glucosamine 6-phosphate <=> CoA + N-Acetyl-D-glucosamine 6-phosphate (R02058, EC 2.3.1.4). Catalysed by glucosamine-phosphate N-acetyltransferase: GNPNAT1 (104370834).
Step 3: N-Acetyl-D-glucosamine 6-phosphate <=> N-Acetyl-alpha-D-glucosamine 1-phosphate (R08193, EC 5.4.2.3). Catalysed by phosphoacetylglucosamine mutase: PGM3 (104376677).
Step 4: N-Acetyl-alpha-D-glucosamine 1-phosphate => UDP-N-acetyl-alpha-D-glucosamine. UTP + N-Acetyl-alpha-D-glucosamine 1-phosphate <=> Diphosphate + UDP-N-acetyl-alpha-D-glucosamine (R00416, EC 2.7.7.23). Catalysed by UDP-N-acetylglucosamine/UDP-N-acetylgalactosamine diphosphorylase: UAP1 (104379671), UAP1L1 (104383179).

UDP-Glc biosynthesis, Glc => UDP-Glc (module M00549, complete in this genome):
Step 1: alpha-D-Glucose => alpha-D-Glucose 6-phosphate. ATP + alpha-D-Glucose <=> ADP + alpha-D-Glucose 6-phosphate (R01786, EC 2.7.1.1). Catalysed by hexokinase: HK3 (104373935), HKDC1 (104375564), HK1 (104380838), 104383452.
Step 2: alpha-D-Glucose 6-phosphate => D-Glucose 1-phosphate. D-Glucose 1-phosphate <=> alpha-D-Glucose 6-phosphate (R00959, EC 5.4.2.2). Catalysed by phosphoglucomutase: PGM1 (104380747); phosphoglucomutase / phosphopentomutase: PGM2 (104370208).
Step 3: D-Glucose 1-phosphate => UDP-glucose. UTP + D-Glucose 1-phosphate <=> Diphosphate + UDP-glucose (R00289, EC 2.7.7.9). Catalysed by UTP--glucose-1-phosphate uridylyltransferase: UGP2 (104381018).

GDP-Man biosynthesis, Man => GDP-Man (module M01015, complete in this genome):
Step 1: D-Mannose => D-Mannose 6-phosphate. ATP + D-Mannose <=> ADP + D-Mannose 6-phosphate (R01326, EC 2.7.1.1). Catalysed by hexokinase: HK3, HKDC1, HK1, 104383452.
Step 2: D-Mannose 6-phosphate <=> D-Mannose 1-phosphate (R01818, EC 5.4.2.8). Catalysed by phosphomannomutase: PMM2 (104376442).
Step 3: D-Mannose 1-phosphate => GDP-mannose. GTP + D-Mannose 1-phosphate <=> Diphosphate + GDP-mannose (R00885, EC 2.7.7.13). Catalysed by mannose-1-phosphate guanylyltransferase: GMPPA (104378968).

UDP-Gal biosynthesis, Gal => UDP-Gal (module M00554, complete in this genome):
Step 1: alpha-D-Galactose => alpha-D-Galactose 1-phosphate. ATP + alpha-D-Galactose <=> ADP + alpha-D-Galactose 1-phosphate (R01092, EC 2.7.1.6). Catalysed by galactokinase: GALK1 (104384175).
Step 2: alpha-D-Galactose 1-phosphate => UDP-alpha-D-galactose. UDP-glucose + alpha-D-Galactose 1-phosphate <=> D-Glucose 1-phosphate + UDP-alpha-D-galactose (R00955, EC 2.7.7.12). Catalysed by UDPglucose--hexose-1-phosphate uridylyltransferase: GALT (104370297).

GDP-L-Fuc biosynthesis, GDP-Man => GDP-L-Fuc (module M01016, complete in this genome):
Step 1: GDP-mannose => GDP-4-dehydro-6-deoxy-D-mannose. GDP-mannose <=> GDP-4-dehydro-6-deoxy-D-mannose + H2O (R00888, EC 4.2.1.47). Catalysed by GDPmannose 4,6-dehydratase: GMDS (104373720).
Step 2: GDP-4-dehydro-6-deoxy-D-mannose => GDP-L-fucose. GDP-L-fucose + NADP+ <=> GDP-4-dehydro-6-deoxy-D-mannose + NADPH + H+ (R05692, EC 1.1.1.271). Catalysed by GDP-L-fucose synthase: TSTA3 (104378716).

GDP-L-Fuc biosynthesis, L-Fuc => GDP-L-Fuc (module M01001, complete in this genome):
Step 1: L-Fucose => L-Fucose 1-phosphate. ATP + L-Fucose <=> ADP + L-Fucose 1-phosphate (R03161, EC 2.7.1.52). Catalysed by fucokinase: FCSK (104376072).
Step 2: L-Fucose 1-phosphate => GDP-L-fucose. GTP + L-Fucose 1-phosphate <=> Diphosphate + GDP-L-fucose (R01951, EC 2.7.7.30). Catalysed by fucose-1-phosphate guanylyltransferase: FPGT (104383435).

Further reactions:
- dTDP-glucose => dTDP-4-oxo-6-deoxy-D-glucose. dTDP-glucose <=> dTDP-4-oxo-6-deoxy-D-glucose + H2O (R06513, EC 4.2.1.46). Catalysed by dTDP-glucose 4,6-dehydratase: TGDS (104381042).
- D-Fructose 6-phosphate <=> D-Mannose 6-phosphate. D-Mannose 6-phosphate <=> D-Fructose 6-phosphate (R00772, EC 5.3.1.8). Catalysed by mannose-6-phosphate isomerase: MPI (104384107).
- N-Acetyl-alpha-D-galactosamine 1-phosphate => UDP-N-acetyl-D-galactosamine. UTP + N-Acetyl-alpha-D-galactosamine 1-phosphate <=> Diphosphate + UDP-N-acetyl-D-galactosamine (R10183, EC 2.7.7.83). Catalysed by UDP-N-acetylglucosamine/UDP-N-acetylgalactosamine diphosphorylase: UAP1, UAP1L1.
- D-Mannose 6-phosphate => 3-Deoxy-D-glycero-D-galacto-non-2-ulopyranosonate 9-phosphate. Phosphoenolpyruvate + D-Mannose 6-phosphate + H2O <=> 3-Deoxy-D-glycero-D-galacto-non-2-ulopyranosonate 9-phosphate + Orthophosphate (R11439, EC 2.5.1.132). Catalysed by sialic acid synthase: NANS.
- 3-Deoxy-D-glycero-D-galacto-non-2-ulopyranosonate => CMP-3-deoxy-D-glycero-D-galacto-non-2-ulopyranosonate. CTP + 3-Deoxy-D-glycero-D-galacto-non-2-ulopyranosonate <=> Diphosphate + CMP-3-deoxy-D-glycero-D-galacto-non-2-ulopyranosonate (R11441, EC 2.7.7.92). Catalysed by N-acylneuraminate/3-deoxy-D-glycero-D-galacto-nononate cytidylyltransferase: CMAS.
- UDP-glucose => UDP-glucuronate. UDP-glucose + H2O + 2 NAD+ <=> UDP-glucuronate + 2 NADH + 2 H+ (R00286, EC 1.1.1.22). Catalysed by UDPglucose 6-dehydrogenase: UGDH (104375840).
- UDP-glucose <=> UDP-alpha-D-galactose (R00291, EC 5.1.3.2). Catalysed by UDP-glucose 4-epimerase: GALE (104375786).
- alpha-D-Glucose 6-phosphate <=> D-Fructose 6-phosphate (R13199, EC 5.3.1.9). Catalysed by glucose-6-phosphate isomerase: GPI (104371925).
- D-Fructose => D-Fructose 6-phosphate. ATP + D-Fructose <=> ADP + D-Fructose 6-phosphate (R00760, EC 2.7.1.1). Catalysed by hexokinase: HK3, HKDC1, HK1, 104383452.
- D-Glucosamine => D-Glucosamine 6-phosphate. ATP + D-Glucosamine <=> ADP + D-Glucosamine 6-phosphate (R01961, EC 2.7.1.1). Catalysed by hexokinase: HK3, HKDC1, HK1, 104383452.
- N-Acetyl-D-galactosamine => N-Acetyl-alpha-D-galactosamine 1-phosphate. N-Acetyl-D-galactosamine + ATP <=> N-Acetyl-alpha-D-galactosamine 1-phosphate + ADP (R08967, EC 2.7.1.157). Catalysed by N-acetylgalactosamine kinase: GALK2 (104384173).

Modules complete in this genome:
- UDP-Glc biosynthesis, Glc => UDP-Glc (M00549)
- UDP-Gal biosynthesis, Gal => UDP-Gal (M00554)
- UDP-GlcNAc biosynthesis, eukaryotes, Fru-6P => UDP-GlcNAc (M00892)
- CMP-Neu5Ac/Neu5Gc biosynthesis, animals, UDP-GlcNAc => CMP-Neu5Ac => CMP-Neu5Gc (M00955)
- GDP-L-Fuc biosynthesis, GDP-Man => GDP-L-Fuc (M01016)
- GDP-Man biosynthesis, Man => GDP-Man (M01015)
- GDP-L-Fuc biosynthesis, L-Fuc => GDP-L-Fuc (M01001)
- GDP-Man biosynthesis, Fru-6P => GDP-Man (M01000)
